KBase model GCF_000317495.1: Purine metabolism
Organism: Crinalium epipsammum PCC 9333
39 reactions and 46 genes.
The model file names no subsystems; reactions are grouped by the subsystem or pathway that their identifiers have in BiGG, VMH, KEGG or MetaCyc, so a group may be only a fragment of its pathway.

1. hypoxanthine:NAD+ oxidoreductase (rxn01297_c0), EC 1.17.1.4
   H2O + NAD + HYXN <-> NADH + H+ + XAN  (cytosol)
   Genes: CRI9333_RS07150
   KEGG R01768

2. xanthine:NAD+ oxidoreductase (rxn01522_c0), EC 1.1.1.204, 1.17.1.4
   H2O + NAD + XAN -> NADH + H+ + Urate  (cytosol)
   Genes: CRI9333_RS07150
   KEGG R02103

3. XMP:pyrophosphate phosphoribosyltransferase (rxn01544_c0), EC 2.4.2.22, 2.4.2.8
   PRPP + XAN -> PPi + H+ + XMP  (cytosol)
   Genes: CRI9333_RS14595
   KEGG R02142

4. Xanthosine-5'-phosphate:L-glutamine amido-ligase (AMP-forming) (rxn00917_c0), EC 6.3.5.2
   H2O + ATP + L-Glutamine + XMP -> PPi + AMP + L-Glutamate + 3 H+ + GMP  (cytosol)
   Genes: CRI9333_RS14280
   KEGG R01231

5. ATP:GMP phosphotransferase (rxn00239_c0), EC 2.7.4.8
   ATP + H+ + GMP <-> ADP + GDP  (cytosol)
   Genes: CRI9333_RS06880
   KEGG R00332

6. IMP:NAD+ oxidoreductase (rxn00834_c0), EC 1.1.1.205
   H2O + NAD + IMP <-> NADH + H+ + XMP  (cytosol)
   Genes: CRI9333_RS04180 and CRI9333_RS20160
   KEGG R01130

7. guanosine-3',5'-bis(diphosphate) 3'-diphosphohydrolase (rxn00242_c0), EC 3.1.7.2
   H2O + Guanosine 3',5'-bis(diphosphate) -> PPi + GDP  (cytosol)
   Genes: CRI9333_RS10730
   KEGG R00336

8. ATP:AMP phosphotransferase (rxn00097_c0), EC 2.7.4.3
   ATP + AMP + H+ <-> 2 ADP  (cytosol)
   Genes: CRI9333_RS22685 and CRI9333_RS11195
   KEGG R00127

9. 1-(5-Phospho-D-ribosyl)-5-amino-4-imidazolecarboxylate carboxy-lyase (rxn02938_c0), EC 4.1.1.21
   H+ + 5'-Phosphoribosyl-4-carboxy-5-aminoimidazole -> CO2 + AIR  (cytosol)
   Genes: (CRI9333_RS22575 and CRI9333_RS20675) or CRI9333_RS20675 or CRI9333_RS22575
   KEGG R04209

10. 2-(Formamido)-N1-(5-phosphoribosyl)acetamidine cyclo-ligase (ADP-forming) (rxn02937_c0), EC 6.3.3.1
   ATP + 5'-Phosphoribosylformylglycinamidine <-> ADP + Phosphate + H+ + AIR  (cytosol)
   Genes: CRI9333_RS14735
   KEGG R04208

11. rxn04457 (rxn04457_c0)
   5-Hydroxy-2-oxo-4-ureido-2,5-dihydro-1H-imidazole-5-carboxylate -> CO2 + (R)-Allantoin  (cytosol)
   KEGG R06605

12. AMP:diphosphate phospho-D-ribosyltransferase (rxn00139_c0), EC 2.4.2.7, 2.4.2.8
   PRPP + Adenine -> PPi + AMP + H+  (cytosol)
   Genes: CRI9333_RS14970
   KEGG R00190

13. 5-phosphoribosylamine:diphosphate phospho-alpha-D-ribosyltransferase (glutamate-amidating) (rxn00790_c0), EC 2.4.2.14
   H2O + L-Glutamine + PRPP -> PPi + L-Glutamate + H+ + 5-Phosphoribosylamine  (cytosol)
   Genes: CRI9333_RS12135
   KEGG R01072

14. 5-Phospho-D-ribosylamine:glycine ligase (ADP-forming) (rxn02895_c0), EC 6.3.4.13
   ATP + Glycine + 5-Phosphoribosylamine -> ADP + Phosphate + H+ + GAR  (cytosol)
   Genes: CRI9333_RS14845
   KEGG R04144

15. 10-Formyltetrahydrofolate:5'-phosphoribosylglycinamide formyltransferase (rxn03004_c0), EC 2.1.2.2
   10-Formyltetrahydrofolate + GAR <-> H+ + Tetrahydrofolate + N-Formyl-GAR  (cytosol)
   Genes: CRI9333_RS09520
   KEGG R04325

16. 10-Formyltetrahydrofolate:5'-phosphoribosyl-5-amino-4-imidazolecarboxamide formyltransferase (rxn03137_c0), EC 2.1.2.3
   10-Formyltetrahydrofolate + AICAR <-> Tetrahydrofolate + FAICAR  (cytosol)
   Genes: CRI9333_RS11845
   KEGG R04560

17. IMP 1,2-hydrolase (decyclizing) (rxn00832_c0), EC 2.1.2.3, 3.5.4.10
   H2O + IMP <-> FAICAR  (cytosol)
   Genes: CRI9333_RS11845
   KEGG R01127

18. 5'-Phosphoribosylformylglycinamide:L-glutamine amido-ligase (ADP-forming) (rxn03084_c0), EC 6.3.5.3
   H2O + ATP + L-Glutamine + N-Formyl-GAR -> ADP + Phosphate + L-Glutamate + H+ + 5'-Phosphoribosylformylglycinamidine  (cytosol)
   Genes: CRI9333_RS09230 and CRI9333_RS12140 and CRI9333_RS09225
   KEGG R04463

19. ATP:GDP phosphotransferase (rxn00237_c0), EC 2.7.4.6
   ATP + GDP <-> ADP + GTP  (cytosol)
   Genes: CRI9333_RS09950
   KEGG R00330

20. IMP:L-aspartate ligase (GDP-forming) (rxn00838_c0), EC 6.3.4.4
   GTP + L-Aspartate + IMP -> Phosphate + GDP + 2 H+ + Adenylosuccinate  (cytosol)
   Genes: CRI9333_RS24195 and CRI9333_RS09135
   KEGG R01135

21. N6-(1,2-dicarboxyethyl)AMP AMP-lyase (fumarate-forming) (rxn00800_c0), EC 4.3.2.2
   Adenylosuccinate <-> AMP + Fumarate  (cytosol)
   Genes: CRI9333_RS05890
   KEGG R01083

22. 1-(5'-Phosphoribosyl)-5-amino-4-(N-succinocarboxamide)-imidazole AMP-lyase (rxn03136_c0), EC 4.3.2.2
   SAICAR <-> H+ + Fumarate + AICAR  (cytosol)
   Genes: CRI9333_RS05890
   KEGG R04559

23. ATP:(d)GMP phosphotransferase (rxn01509_c0), EC 2.7.4.12, 2.7.4.8
   ATP + H+ + dGMP <-> ADP + dGDP  (cytosol)
   Genes: CRI9333_RS06880
   KEGG R02090

24. ATP:dGDP phosphotransferase (rxn01353_c0), EC 2.7.4.6
   ATP + dGDP <-> ADP + dGTP  (cytosol)
   Genes: CRI9333_RS09950
   KEGG R01857

25. GMP:diphosphate 5-phospho-alpha-D-ribosyltransferase (rxn00915_c0), EC 2.4.2.22, 2.4.2.7, 2.4.2.8
   PRPP + Guanine -> PPi + H+ + GMP  (cytosol)
   Genes: CRI9333_RS14595
   KEGG R01229

26. 1-(5-Phosphoribosyl)-5-amino-4-carboxyimidazole:L-aspartate ligase (ADP-forming) (rxn03147_c0), EC 6.3.2.6
   ATP + L-Aspartate + 5'-Phosphoribosyl-4-carboxy-5-aminoimidazole -> ADP + Phosphate + H+ + SAICAR  (cytosol)
   Genes: CRI9333_RS05625
   KEGG R04591

27. ATP:IDP phosphotransferase (rxn00515_c0), EC 2.7.4.6
   ATP + IDP <-> ADP + ITP  (cytosol)
   Genes: CRI9333_RS09950
   KEGG R00722

28. ADPribose ribophosphohydrolase (rxn00775_c0), EC 3.6.1.-, 3.6.1.13, 3.6.1.21
   H2O + ADPribose -> AMP + 2 H+ + ribose-5-phosphate  (cytosol)
   Genes: CRI9333_RS09675 and CRI9333_RS14835 and CRI9333_RS20315
   KEGG R01054_C00117xC03736

29. ATP:sulfate adenylyltransferase (rxn00379_c0), EC 2.7.7.4
   ATP + Sulfate <-> PPi + APS  (cytosol)
   Genes: CRI9333_RS22195
   KEGG R00529

30. ATP:adenylylsulfate 3'-phosphotransferase (rxn00361_c0), EC 2.7.1.25
   ATP + APS <-> ADP + 3-phosphoadenylylsulfate + H+  (cytosol)
   Genes: CRI9333_RS03690
   KEGG R00509

31. ATP:GTP 3'-diphosphotransferase (rxn00303_c0), EC 2.7.6.5
   ATP + GTP <-> AMP + 2 H+ + Guanosine 5'-triphosphate,3'-diphosphate  (cytosol)
   Genes: CRI9333_RS10730 or CRI9333_RS13975
   KEGG R00429

32. ATP diphosphate-lyase (cyclizing; 3',5'-cyclic-AMP-forming) (rxn00065_c0), EC 4.6.1.1
   ATP -> PPi + H+ + cAMP  (cytosol)
   Genes: (CRI9333_RS24610 and CRI9333_RS18960 and CRI9333_RS11585 and CRI9333_RS15120 and CRI9333_RS14080 and CRI9333_RS19070 and CRI9333_RS24165) or (CRI9333_RS24610 and CRI9333_RS18960 and CRI9333_RS11585 and CRI9333_RS15120 and CRI9333_RS14080 and CRI9333_RS19070 and CRI9333_RS24165)
   KEGG R00089

33. Urea amidohydrolase (rxn00101_c0), EC 3.5.1.5
   H2O + 2 H+ + Urea -> CO2 + 2 NH3  (cytosol)
   Genes: (CRI9333_RS12395 and CRI9333_RS12390 and CRI9333_RS12385) or (CRI9333_RS12365 and CRI9333_RS12380 and CRI9333_RS12370 and CRI9333_RS12375)
   KEGG R00131

34. ATP:dAMP phosphotransferase (rxn01127_c0), EC 2.7.4.11, 2.7.4.3
   ATP + H+ + dAMP <-> ADP + dADP  (cytosol)
   Genes: CRI9333_RS22685 and CRI9333_RS11195
   KEGG R01547

35. ATP:dADP phosphotransferase (rxn00839_c0), EC 2.7.4.6
   ATP + dADP <-> ADP + dATP  (cytosol)
   Genes: CRI9333_RS09950
   KEGG R01137

36. Deoxyadenosine aminohydrolase (rxn01858_c0), EC 3.5.4.4
   H2O + H+ + Deoxyadenosine -> NH3 + Deoxyinosine  (cytosol)
   Genes: CRI9333_RS15520
   KEGG R02556

37. Adenosine aminohydrolase (rxn01137_c0), EC 3.5.4.4
   H2O + H+ + Adenosine -> NH3 + Inosine  (cytosol)
   Genes: CRI9333_RS15520
   KEGG R01560

38. 2'-Deoxyguanosine 5'-triphosphate:oxydized-thioredoxin 2'-oxidoreductase (rxn05234_c0), EC 1.17.4.2
   GTP + trdrd -> H2O + dGTP + trdox  (cytosol)
   KEGG R02020

39. 2'-Deoxyadenosine 5'-diphosphate:oxidized-thioredoxin 2'-oxidoreductase (rxn05231_c0), EC 1.17.4.1
   ADP + trdrd -> H2O + dADP + trdox  (cytosol)
   KEGG R02017

Genes: CRI9333_RS05890, CRI9333_RS07150, CRI9333_RS03690, CRI9333_RS10730, CRI9333_RS22685, CRI9333_RS11195, CRI9333_RS22575, CRI9333_RS20675, CRI9333_RS14280, CRI9333_RS14970, CRI9333_RS12135, CRI9333_RS09950, CRI9333_RS24195, CRI9333_RS09135, CRI9333_RS06880, CRI9333_RS14595, CRI9333_RS05625, CRI9333_RS11845, CRI9333_RS09675, CRI9333_RS14835, CRI9333_RS20315, CRI9333_RS14845, CRI9333_RS22195, CRI9333_RS13975, CRI9333_RS24610, CRI9333_RS18960, CRI9333_RS11585, CRI9333_RS15120, CRI9333_RS14080, CRI9333_RS19070, CRI9333_RS24165, CRI9333_RS12395, CRI9333_RS12390, CRI9333_RS12385, CRI9333_RS12365, CRI9333_RS12380, CRI9333_RS12370, CRI9333_RS12375, CRI9333_RS14735, CRI9333_RS04180, CRI9333_RS20160, CRI9333_RS09230, CRI9333_RS12140, CRI9333_RS09225, CRI9333_RS09520, CRI9333_RS15520